Valine, leucine and isoleucine degradation in an organism or community that the file does not name
Subsystem of ST32133_grampos_2022gapclosed (jeremymchacon/comets_protocols), a genome-scale metabolic model of an organism or community that the file does not name. It holds 7 reactions and 9 genes.
The model file names no subsystems; reactions are grouped by the subsystem or pathway that their identifiers have in BiGG, VMH, KEGG or MetaCyc, so a group may be only a fragment of its pathway.

- H2O + 2-Methylprop-2-enoyl-CoA -> (S)-3-Hydroxyisobutyryl-CoA in the cytosol. 3-hydroxyacyl-CoA dehydratase (3-hydroxyisobutyryl-CoA) (mitochondria) (EC 4.2.1.17), no gene assigned.
- H2O + Trans-2-Methylbut-2-enoyl-CoA <-> (S)-3-Hydroxy-2-methylbutyryl-CoA in the cytosol. 2 Methylprop 2 enoyl CoA  2 Methylbut 2 enoyl CoA (EC 4.2.1.17), encoded by G_ST2676253214 or ST2676256491.
- NAD+ + (S)-3-Hydroxy-2-methylbutyryl-CoA <-> H+ + NADH + 2-Methyl-3-acetoacetyl-CoA in the cytosol. 3 hydroxyacyl CoA dehydrogenase  2 Methylacetoacetyl CoA (EC 1.1.1.35), no gene assigned.
- CoA + 2-Methyl-3-acetoacetyl-CoA -> Acetyl-CoA + Propanoyl-CoA in the cytosol. 2-Methylacetyl-CoA thiolase (EC 2.3.1.9), encoded by G_ST2676252937 or ST2676256524.
- 4-Methyl-2-oxopentanoate + CoA + NAD+ -> CO2 + NADH + Isovaleryl-CoA in the cytosol. 2-oxoisovalerate dehydrogenase (acylating; 4-methyl-2-oxopentaoate) (EC 1.2.1.25), encoded by G_ST2676251959 or (G_ST2676249963 and ST2676254926) or (G_ST2676251947 and ST2676251959 and ST2676254926).
- 3-Methyl-2-oxobutanoate + CoA + NAD+ -> CO2 + NADH + Isobutyryl-CoA in the cytosol. 2-oxoisovalerate dehydrogenase (acylating; 3-methyl-2-oxobutanoate) (EC 1.2.1.25), encoded by G_ST2676251959 or (G_ST2676249963 and ST2676254926) or (G_ST2676251947 and ST2676251959 and ST2676254926).
- (S)-3-Methyl-2-oxopentanoate + CoA + NAD+ -> CO2 + NADH + 2-Methylbutanoyl-CoA in the cytosol. 2-oxoisovalerate dehydrogenase (acylating; 3-methyl-2-oxopentanoate) (EC 1.2.1.25), encoded by G_ST2676251959 or (G_ST2676249963 and ST2676254926) or (G_ST2676251947 and ST2676251959 and ST2676254926).

Genes: G_ST2676253214, ST2676256491, G_ST2676252937, ST2676256524, G_ST2676251959, G_ST2676249963, ST2676254926, G_ST2676251947, ST2676251959